Cardiolipin Biosynthesis CL(16:0/22:6(4Z,7Z,10Z,13Z,16Z,19Z)/16:0/18:1(9Z)) (SMP0282477)

Organism: Mus musculus
Category: Metabolite Pathway / Metabolic

Description:
Cardiolipin (CL) is an important component of the inner mitochondrial membrane where it constitutes about 20% of the total lipid composition. It is essential for the optimal function of numerous enzymes that are involved in mitochondrial energy metabolism (Wikipedia). Cardiolipin biosynthesis occurs mainly in the mitochondria, but there also exists an alternative synthesis route for CDP-diacylglycerol that takes place in the endoplasmic reticulum. This second route may supplement this pathway. All membrane-localized enzymes are coloured dark green in the image. First, dihydroxyacetone phosphate (or glycerone phosphate) from glycolysis is used by the cytosolic enzyme glycerol-3-phosphate dehydrogenase [NAD(+)] to synthesize sn-glycerol 3-phosphate. Second, the mitochondrial outer membrane enzyme glycerol-3-phosphate acyltransferase esterifies an acyl-group to the sn-1 position of sn-glycerol 3-phosphate to form 1-acyl-sn-glycerol 3-phosphate (lysophosphatidic acid or LPA). Third, the enzyme 1-acyl-sn-glycerol-3-phosphate acyltransferase converts LPA into phosphatidic acid (PA or 1,2-diacyl-sn-glycerol 3-phosphate) by esterifying an acyl-group to the sn-2 position of the glycerol backbone. PA is then transferred to the inner mitochondrial membrane to continue cardiolipin synthesis. Fourth, magnesium-dependent phosphatidate cytidylyltransferase catalyzes the conversion of PA into CDP-diacylglycerol. Fifth, CDP-diacylglycerol--glycerol-3-phosphate 3-phosphatidyltransferase synthesizes phosphatidylglycerophosphate (PGP). Sixth, phosphatidylglycerophosphatase and protein-tyrosine phosphatase dephosphorylates PGP to form phosphatidylglycerol (PG). Last, cardiolipin synthase catalyzes the synthesis of cardiolipin by transferring a phosphatidyl group from a second CDP-diacylglycerol to PG. It requires a divalent metal cation cofactor.

References:
PMID 3027100, PMID 3755721, PMID 3015943, PMID 1721057, PMID 16682971, PMID 16141072